Organism: Escherichia coli (strain K12)
Category: Metabolite Pathway / Metabolic
Propagated by homology from SMP0000854

Summary:
Beta-D-glucuronosides, D-glucuronate and D-fructuronate can be used as a source of carbon for E.coli. They are imported into E.coli's periplasmic space by membrane-associated protein (UidC/gusC), and are further imported into cytoplasm by hydrogen symporter. Beta-glucuronides undergoes hydrolysis by beta-D-glucuronidase to form D-glucuronate. D-glucuronate is isomerized by D-glucuronate isomerase to form D-fructuronate. D-fructuronate is further reduced to D-mannonate by D-mannonate oxidoreductase. D-mannonate dehydratase dehydrated to yield 2-dehydro-3-deoxy-D-gluconate. At this point, a common enzyme, 2-keto-3-deoxygluconokinase, phosphorylates 2-dehydro-3-deoxy-D-gluconate to yield 2-dehydro-3-deoxy-D-gluconate-6-phosphate. This product is then process by KHG/KDPG aldolase which in turn produces D-Glyceraldehyde 3-phosphate and Pyruvic Acid which then go into their respective sub pathways: glycolysis and pyruvate dehydrogenase. The pathway can also start from 3 other points: a hydrogen ion symporter (gluconate/fructuronate transporter GntP) of D-fructuronate, a hydrogen ion symporter (Hexuronate transporter) of aldehydo-D-galacturonate that spontaneously turns into D-tagaturonate. This compound can also be obtained by the reaction of aldehydo-L-galactonate with a NAD dependent l-galactonate oxidoreductase resulting in the release of NADH, hydrogen ion. Tagaturonate then undergoes an NADH-dependent reduction to D-altronate through an altronate oxidoreductase. D-altronate undergoes dehydration to yield 2-dehydro-3-deoxy-D-gluconate, the third and last point where the reaction can start from a hydrogen symporter of a 2-dehydro-3-deoy-D-gluconate.

References:
PMID 9278503, PMID 16738553, PMID 19429622, PMID 7610040, PMID 3038546, PMID 3525742, PMID 9097039, PMID 8041620, PMID 1624451, PMID 3136164, PMID 1339418, PMID 24861318, PMID 3534890, PMID 8125312, PMID 2103475

Pathway: Hexuronide and Hexuronate Degradation (SMP0446613)